De Novo Triacylglycerol Biosynthesis TG(20:3(5Z,8Z,11Z)/20:0/22:2(13Z,16Z)) (SMP0023060, PW023935)

Organism: Homo sapiens
Category: Metabolic

Summary:
A triglyceride (TG, triacylglycerol, TAG, or triacylglyceride) is an ester derived from glycerol and three fatty acids. Triglycerides are the main constituents of body fat in humans and other animals, as well as vegetable fat. They are also present in the blood to enable the bidirectional transference of adipose fat and blood glucose from the liver, and are a major component of human skin oils. (Wikipedia) De novo biosynthesis of triglycerides is also known as the phosphatidic acid pathway, and it is mainly associated with the liver and adipose tissue. All membrane-localized enzymes are coloured dark green in the image. First, dihydroxyacetone phosphate (or glycerone phosphate) from glycolysis is used by the cytosolic enzyme glycerol-3-phosphate dehydrogenase [NAD(+)] to synthesize sn-glycerol 3-phosphate. Second, the mitochondrial outer membrane enzyme glycerol-3-phosphate acyltransferase esterifies an acyl-group to the sn-1 position of sn-glycerol 3-phosphate to form 1-acyl-sn-glycerol 3-phosphate (lysophosphatidic acid or LPA). The next three steps are localized to the endoplasmic reticulum membrane. The enzyme 1-acyl-sn-glycerol-3-phosphate acyltransferase converts LPA into phosphatidic acid (1,2-diacyl-sn-glycerol 3-phosphate) by esterifying an acyl-group to the sn-2 position of the glycerol backbone. Next, magnesium-dependent phosphatidate phosphatase catalyzes the conversion of phosphatidic acid into diacylglycerol. Last, the enzyme diacylglycerol O-acyltransferase synthesizes triacylglycerol from diacylglycerol and a fatty acyl-CoA.

Reactions and transport:
1. NADH + Dihydroxyacetone phosphate + Hydrogen Ion => NAD + Glycerol 3-phosphate; catalysed by Glycerol-3-phosphate dehydrogenase [NAD(+)], cytoplasmic (GPD1)
2. Meadoyl-CoA + Glycerol 3-phosphate => Coenzyme A + LPA(20:3(5Z,8Z,11Z)/0:0); catalysed by Glycerol-3-phosphate acyltransferase 1, mitochondrial (GPAM)
3. Eicosanoyl-CoA + LPA(20:3(5Z,8Z,11Z)/0:0) => Coenzyme A + PA(20:3(5Z,8Z,11Z)/20:0); catalysed by 1-acyl-sn-glycerol-3-phosphate acyltransferase alpha (AGPAT1)
4. Water + PA(20:3(5Z,8Z,11Z)/20:0) => DG(20:3(5Z,8Z,11Z)/20:0/0:0) + Phosphate; catalysed by Phosphatidate phosphatase LPIN1 (LPIN1)
5. DG(20:3(5Z,8Z,11Z)/20:0/0:0) + Docosadienoyl-CoA => Coenzyme A + TG(20:3(5Z,8Z,11Z)/20:0/22:2(13Z,16Z)); catalysed by Diacylglycerol O-acyltransferase 1 (DGAT1)

Linked pathways:
Glycolysis via Dihydroxyacetone phosphate

Proteins:
Glycerol-3-phosphate acyltransferase 1, mitochondrial (GPAM, Q9HCL2); Glycerol-3-phosphate dehydrogenase [NAD(+)], cytoplasmic (GPD1, P21695); 1-acyl-sn-glycerol-3-phosphate acyltransferase alpha (AGPAT1, Q99943); Diacylglycerol O-acyltransferase 1 (DGAT1, O75907); Phosphatidate phosphatase LPIN1 (LPIN1, Q14693)

Metabolites:
Coenzyme A; DG(20:3(5Z,8Z,11Z)/20:0/0:0); Dihydroxyacetone phosphate; Docosadienoyl-CoA; Eicosanoyl-CoA; Glycerol 3-phosphate; Hydrogen Ion; LPA(20:3(5Z,8Z,11Z)/0:0); Meadoyl-CoA; NAD; NADH; PA(20:3(5Z,8Z,11Z)/20:0); Phosphate; TG(20:3(5Z,8Z,11Z)/20:0/22:2(13Z,16Z)); Water

References:
PMID 18238778, PMID 21873652, PMID 16214399, PMID 8944226, PMID 24549054, PMID 7772607, PMID 14702039, PMID 17974005